Styrene degradation in Burkholderia cenocepacia (strain AU 1054)
Subsystem of Path2Models BMID000000141218, a genome-scale metabolic model of Burkholderia cenocepacia (strain AU 1054). It holds 11 reactions and 35 genes.
The model assigns no subsystems; reactions are grouped by the KEGG pathway of their KEGG reaction, so a group may be only a fragment of its pathway. Arrows are two-way because the pipeline did not curate directions.

1. 4-Maleylacetoacetate cis-trans-isomerase (MNXR3379_i), EC 5.2.1.2
   4-maleylacetoacetate ⇌ 4-fumarylacetoacetate(2-)  (intracellular)
   Genes: Bcen_4219 or MetaCyc_GHKX_4293_MONOMER or MetaCyc_GHKX_2243_MONOMER

2. 4-fumarylacetoacetate fumarylhydrolase (MNXR2339_i), EC 3.7.1.2
   H2O + 4-fumarylacetoacetate(2-) ⇌ H(+) + acetoacetate + fumarate(2-)  (intracellular)
   Genes: Bcen_0338 or Bcen_2298 or Bcen_5612 or MetaCyc_GHKX_3929_MONOMER or MetaCyc_GHKX_4294_MONOMER or MetaCyc_GHKX_5161_MONOMER or MetaCyc_GHKX_2345_MONOMER or MetaCyc_GHKX_5690_MONOMER or MetaCyc_GHKX_345_MONOMER

3. Homogentisate:oxygen 1,2-oxidoreductase (decyclizing) (MNXR2959_i), EC 1.13.11.5
   H(+) + 4-maleylacetoacetate ⇌ homogentisate + dioxygen  (intracellular)
   Genes: Bcen_0337 or MetaCyc_GHKX_344_MONOMER

4. Phenylacetaldehyde:NAD+ oxidoreductase (MNXR652_i), EC 1.2.1.39, 1.2.1.5
   H2O + phenylacetaldehyde + NAD(+) ⇌ 2 H(+) + NADH(2-) + phenylacetate  (intracellular)
   Genes: Bcen_3311 or Bcen_3586

5. 2-phenylacetamide amidohydrolase (MNXR706_i), EC 3.5.1.4
   H(+) + H2O + 2-phenylacetamide ⇌ H(+) + NH4(+) + phenylacetate  (intracellular)
   Genes: Bcen_0543 or Bcen_2832 or Bcen_3678 or Bcen_3739 or Bcen_4079 or Bcen_4892

6. phenylacetonitrile aminohydrolase (MNXR17615_i), EC 3.5.5.1
   2 H2O + phenylacetonitrile ⇌ NH4(+) + phenylacetate  (intracellular)
   Genes: Bcen_0220 or Bcen_0256

7. R05551 (MNXR55043_i), EC 3.5.1.4, 3.5.1.49
   H2O + acrylamide ⇌ acrylate + NH4(+)  (intracellular)
   Genes: Bcen_0543 or Bcen_2832 or Bcen_3678 or Bcen_3739 or Bcen_4079 or Bcen_4892 or MetaCyc_GHKX_2898_MONOMER or MetaCyc_GHKX_3753_MONOMER or MetaCyc_GHKX_3814_MONOMER or MetaCyc_GHKX_4154_MONOMER or MetaCyc_GHKX_4969_MONOMER or MetaCyc_GHKX_558_MONOMER

8. Acrylonitrile aminohydrolase (MNXR9964_i), EC 3.5.5.1, 3.5.5.5, 3.5.5.7
   H(+) + 2 H2O + acrylonitrile ⇌ H(+) + acrylate + NH4(+)  (intracellular)

9. 2-phenylacetamide hydro-lyase (nitrile-forming) (MNXR17614_i), EC 4.2.1.84
   H2O + phenylacetonitrile ⇌ 2-phenylacetamide  (intracellular)
   Genes: Bcen_4082 or Bcen_4083

10. acrylamide hydro-lyase (MNXR11690_i), EC 4.2.1.66, 4.2.1.84
   H2O + acrylonitrile ⇌ acrylamide  (intracellular)
   Genes: Bcen_4082 or Bcen_4083 or MetaCyc_GHKX_4157_MONOMER or MetaCyc_GHKX_4158_MONOMER

11. (Z)-phenylacetaldehyde-oxime hydro-lyase (MNXR8700_i), EC 4.99.1.7
   H2O + phenylacetonitrile ⇌ (Z)-phenylacetaldoxime  (intracellular)
   Genes: MetaCyc_GHKX_4155_MONOMER

Genes: Bcen_4219, MetaCyc_GHKX_4293_MONOMER, MetaCyc_GHKX_2243_MONOMER, Bcen_0337, MetaCyc_GHKX_344_MONOMER, Bcen_0338, Bcen_2298, Bcen_5612, MetaCyc_GHKX_3929_MONOMER, MetaCyc_GHKX_4294_MONOMER, MetaCyc_GHKX_5161_MONOMER, MetaCyc_GHKX_2345_MONOMER, MetaCyc_GHKX_5690_MONOMER, MetaCyc_GHKX_345_MONOMER, Bcen_3311, Bcen_3586, Bcen_0543, Bcen_2832, Bcen_3678, Bcen_3739, Bcen_4079, Bcen_4892, Bcen_0220, Bcen_0256, Bcen_4082, Bcen_4083, MetaCyc_GHKX_2898_MONOMER, MetaCyc_GHKX_3753_MONOMER, MetaCyc_GHKX_3814_MONOMER, MetaCyc_GHKX_4154_MONOMER, MetaCyc_GHKX_4969_MONOMER, MetaCyc_GHKX_558_MONOMER, MetaCyc_GHKX_4157_MONOMER, MetaCyc_GHKX_4158_MONOMER, MetaCyc_GHKX_4155_MONOMER